33033.16 (emmamglass/ProbioticsAndWomensHealth): Riboflavin metabolism
Organism: Parvimonas micra
3 reactions and 4 genes.
The model file names no subsystems; reactions are grouped by the subsystem or pathway that their identifiers have in BiGG, VMH, KEGG or MetaCyc, so a group may be only a fragment of its pathway.
The model names genes by KEGG entries, such as pmic:NW74_02170. These are probably homologs, not this organism's own genes.

1. ATP:riboflavin 5'-phosphotransferase (rxn32424_c), EC 2.7.1.26
   ATP + Riboflavin <-> ADP + FMN  (cytosol)
   Genes: pmic:NW74_02170 or sbr:SY1_23010

2. ATP:FMN adenylyltransferase (rxn33129_c), EC 2.7.7.2
   ATP + FMN -> FAD + PPi  (cytosol)
   Genes: pmic:NW74_02170 or sbr:SY1_23010

3. 5-amino-6-(5-phosphoribitylamino)uracil phosphatase (rxn31834_c), EC 3.1.3.-, 3.1.3.104
   5-Amino-6--5-phosphoribitylaminouracil + H2O -> 4--1-D-Ribitylamino-5-aminouracil + Phosphate  (cytosol)
   Genes: aaxa:NCTC10138_00731 or plv:ERIC2_c29870

Genes: pmic:NW74_02170, sbr:SY1_23010, aaxa:NCTC10138_00731, plv:ERIC2_c29870